Valine, leucine and isoleucine degradation - Streptococcus pyogenes HSC5 (serotype M14)
KEGG pathway spyh00280
Organism: Streptococcus pyogenes HSC5 (serotype M14) (Prokaryotes > Bacteria > Bacilli > Streptococcus)
The steps and any description are KEGG's general ones. This genome's genes are matched to them by orthology.
Only part of this genome's gene assignments is listed here.
Class: Metabolism > Amino acid metabolism

## Reactions
  L-Leucine <=> 4-Methyl-2-oxopentanoate. L-Leucine + 2-Oxoglutarate <=> 4-Methyl-2-oxopentanoate + L-Glutamate (R01090, EC 2.6.1.42). Catalysed by branched-chain amino acid aminotransferase: L897_03735.
  Enzyme N6-(dihydrolipoyl)lysine => Enzyme N6-(lipoyl)lysine. Enzyme N6-(dihydrolipoyl)lysine + NAD+ <=> Enzyme N6-(lipoyl)lysine + NADH + H+ (R07618, EC 1.8.1.4). Catalysed by dihydrolipoyl dehydrogenase: L897_03940.
  Acetyl-CoA + Acetoacetyl-CoA => (S)-3-Hydroxy-3-methylglutaryl-CoA. (S)-3-Hydroxy-3-methylglutaryl-CoA + CoA <=> Acetyl-CoA + H2O + Acetoacetyl-CoA (R01978, EC 2.3.3.10). Catalysed by hydroxymethylglutaryl-CoA synthase: L897_03600.
  L-Valine <=> 3-Methyl-2-oxobutanoic acid. L-Valine + 2-Oxoglutarate <=> 3-Methyl-2-oxobutanoic acid + L-Glutamate (R01214, EC 2.6.1.42). Catalysed by branched-chain amino acid aminotransferase: L897_03735.
  L-Isoleucine <=> (S)-3-Methyl-2-oxopentanoic acid. L-Isoleucine + 2-Oxoglutarate <=> (S)-3-Methyl-2-oxopentanoic acid + L-Glutamate (R02199, EC 2.6.1.42). Catalysed by branched-chain amino acid aminotransferase: L897_03735.
